# RNA polymerase - Sulfitobacter sp. LC.270.F.C4
KEGG pathway slcz03020
Organism: Sulfitobacter sp. LC.270.F.C4 (Prokaryotes > Bacteria > Alphaproteobacteria > Sulfitobacter)
Genes are placed on KEGG's reference pathway by orthology. The organism may not use every step.
Only part of this genome's gene assignments is listed here.
Class: Genetic Information Processing > Transcription

[Genes]
- R1T45_07885: DNA-directed RNA polymerase subunit alpha [K03040; EC 2.7.7.6]
- rpoB (R1T45_07665): DNA-directed RNA polymerase subunit beta [K03043; EC 2.7.7.6]
- rpoC (R1T45_07670): DNA-directed RNA polymerase subunit beta' [K03046; EC 2.7.7.6]
- rpoZ (R1T45_04465): DNA-directed RNA polymerase subunit omega [K03060; EC 2.7.7.6]
